A KEGG organism pathway
Organism: Methanobrevibacter sp. AbM4 (Prokaryotes > Archaea > Methanobacteriota > Methanobrevibacter)
The steps and any description are KEGG's general ones. This genome's genes are matched to them by orthology.

[Genes]
  secY (Abm4_1253): preprotein translocase subunit SecY [K03076]
  secD (Abm4_0495): protein export membrane protein SecD [K03072]
  secF (Abm4_0496): protein export membrane protein SecF [K03074]
  Abm4_1656: signal recognition particle SRP54 protein [K03106; EC 3.6.5.4]
  ftsY (Abm4_0204): signal recognition particle receptor FtsY [K03110]
  secE (Abm4_0254): preprotein translocase subunit SecE [K07342]
  Abm4_1136: signal recognition particle SRP19 protein [K03105]
  Abm4_0116: anion-transporting ATPase [K01551; EC 7.3.2.7, 7.3.-.-]
  Abm4_0051: signal peptidase I [K13280; EC 3.4.21.89]

Name of this pathway: Protein export - Methanobrevibacter sp. AbM4
KEGG pathway meb03060
Class: Genetic Information Processing > Folding, sorting and degradation
